Organism: Bos taurus
Category: Metabolic

## Summary
A triglyceride (TG, triacylglycerol, TAG, or triacylglyceride) is an ester derived from glycerol and three fatty acids. Triglycerides are the main constituents of body fat in humans and other animals, as well as vegetable fat. They are also present in the blood to enable the bidirectional transference of adipose fat and blood glucose from the liver, and are a major component of human skin oils (Wikipedia). De novo biosynthesis of triglycerides is also known as the phosphatidic acid pathway, and it is mainly associated with the liver and adipose tissue. All membrane-localized enzymes are coloured dark green in the image. First, dihydroxyacetone phosphate (or glycerone phosphate) from glycolysis is used by the cytosolic enzyme glycerol-3-phosphate dehydrogenase [NAD(+)] to synthesize sn-glycerol 3-phosphate. Second, the mitochondrial outer membrane enzyme glycerol-3-phosphate acyltransferase esterifies an acyl-group to the sn-1 position of sn-glycerol 3-phosphate to form 1-acyl-sn-glycerol 3-phosphate (lysophosphatidic acid or LPA). The next three steps are localized to the endoplasmic reticulum membrane. The enzyme 1-acyl-sn-glycerol-3-phosphate acyltransferase converts LPA into phosphatidic acid (1,2-diacyl-sn-glycerol 3-phosphate) by esterifying an acyl-group to the sn-2 position of the glycerol backbone. Next, magnesium-dependent phosphatidate phosphatase catalyzes the conversion of phosphatidic acid into diacylglycerol. Last, the enzyme diacylglycerol O-acyltransferase synthesizes triacylglycerol from diacylglycerol and a fatty acyl-CoA.

## Proteins
Glycerol-3-phosphate dehydrogenase [NAD(+)], cytoplasmic (GPD1, Q5EA88); Dihydroxyacetone phosphate acyltransferase (GNPAT, A4IF87); Lipin 1 (LPIN1, E1BPE8); Diacylglycerol O-acyltransferase 1 (DGAT1, Q8MK44); 1-acyl-sn-glycerol-3-phosphate acyltransferase alpha (AGPAT1, Q95JH2)

## Metabolites
Coenzyme A; DG(21:0/21:0/0:0); Dihydroxyacetone phosphate; Glycerol 3-phosphate; Heneicosanoyl-CoA; Hydrogen Ion; Isoheneicosanoyl-CoA; LPA(21:0/0:0); NAD; NADH; PA(21:0/21:0); Phosphate; TG(21:0/21:0/i-21:0); Water

## Reactions and transport
1. NADH + Dihydroxyacetone phosphate + Hydrogen Ion => NAD + Glycerol 3-phosphate; catalysed by Glycerol-3-phosphate dehydrogenase [NAD(+)], cytoplasmic (GPD1)
2. Heneicosanoyl-CoA + Glycerol 3-phosphate => Coenzyme A + LPA(21:0/0:0); catalysed by Dihydroxyacetone phosphate acyltransferase (GNPAT)
3. Transport: LPA(21:0/0:0) [Mitochondrial Outer Membrane] => LPA(21:0/0:0) [Endoplasmic Reticulum Membrane]
4. Heneicosanoyl-CoA + LPA(21:0/0:0) => Coenzyme A + PA(21:0/21:0); catalysed by 1-acyl-sn-glycerol-3-phosphate acyltransferase alpha (AGPAT1)
5. Water + PA(21:0/21:0) => Phosphate + DG(21:0/21:0/0:0); catalysed by Lipin 1 (LPIN1)
6. Isoheneicosanoyl-CoA + DG(21:0/21:0/0:0) => Coenzyme A + TG(21:0/21:0/i-21:0); catalysed by Diacylglycerol O-acyltransferase 1 (DGAT1)

## Linked pathways
Glycolysis via Dihydroxyacetone phosphate

Pathway: De Novo Triacylglycerol Biosynthesis TG(21:0/21:0/i-21:0) (SMP0109570, PW110613)